Path2Models BMID000000140795: Glyoxylate and dicarboxylate metabolism
Organism: Pseudomonas mendocina (strain ymp)
30 reactions and 96 genes.
The model assigns no subsystems; reactions are grouped by the KEGG pathway of their KEGG reaction, so a group may be only a fragment of its pathway. Arrows are two-way because the pipeline did not curate directions.

reaction | equation | compartment | EC | gene rule | PMID
MNXR30609_i: isocitrate hydro-lyase (cis-aconitate-forming) | H2O + cis-aconitate(3-) <=> isocitrate(3-) | intracellular | 4.2.1.3 | Pmen_1903 or Pmen_2082 or Pmen_2578 | -
MNXR31733_i: isocitrate glyoxylate-lyase (succinate-forming) | isocitrate(3-) <=> succinate(2-) + glyoxylate | intracellular | 4.1.3.1 | Pmen_2407 | -
MNXR3388_i: acetyl-CoA:glyoxylate C-acetyltransferase (thioester-hydrolysing, carboxymethyl-forming) | H2O + acetyl-CoA(4-) + glyoxylate <=> H(+) + CoA + (S)-malate | intracellular | 2.3.3.9, 4.1.3.2 | Pmen_0199 or Pmen_4096 or MetaCyc_GHR6_198_MONOMER or MetaCyc_GHR6_4169_MONOMER | -
MNXR3464_i: (S)-malate:NAD+ oxidoreductase | H(+) + NADH(2-) + oxaloacetate <=> NAD(+) + (S)-malate | intracellular | 1.1.1.299, 1.1.1.37, 1.1.1.38 | - | -
MNXR2769_i: D-Glycerate:NAD+ 2-oxidoreductase | H(+) + NADH(2-) + 3-hydroxypyruvate <=> D-glycerate + NAD(+) | intracellular | 1.1.1.26, 1.1.1.29, 1.1.1.79, 1.1.1.81 | Pmen_3664 or Pmen_2772 or MetaCyc_GHR6_3727_MONOMER | -
MNXR2756_i: ATP:(R)-glycerate 3-phosphotransferase | H(+) + 3-phospho-D-glycerate + ADP <=> D-glycerate + ATP | intracellular | 2.7.1.31 | Pmen_1439 or MetaCyc_GHR6_1459_MONOMER | -
MNXR3016_i: D-Glycerate:NADP+ 2-oxidoreductase | H(+) + 3-hydroxypyruvate + NADPH <=> D-glycerate + NADP(+) | intracellular | 1.1.1.79, 1.1.1.81, 1.1.1.92 | Pmen_2772 or Pmen_3664 | -
MNXR5147_i: (R)-Glycerate:NAD+ oxidoreductase | H(+) + NADH(2-) + 2-hydroxy-3-oxopropanoate <=> D-glycerate + NAD(+) | intracellular | 1.1.1.-, 1.1.1.60 | Pmen_2771 | -
MNXR6034_i: (R)-Glycerate:NADP+ oxidoreductase | H(+) + 2-hydroxy-3-oxopropanoate + NADPH <=> D-glycerate + NADP(+) | intracellular | 1.1.1.60 | Pmen_2771 or MetaCyc_GHR6_2822_MONOMER | -
MNXR2760_i: glycolate:NADP+ oxidoreductase | H(+) + NADPH + glyoxylate <=> glycolate + NADP(+) | intracellular | 1.1.1.26, 1.1.1.79 | Pmen_0201 or Pmen_0202 or Pmen_0203 or Pmen_0804 or Pmen_3664 | -
MNXR2764_i: Glycolate:oxygen 2-oxidoreductase | hydrogen peroxide + glyoxylate <=> glycolate + dioxygen | intracellular | 1.1.3.-, 1.1.3.15 | Pmen_0201 or Pmen_0202 or Pmen_0203 or Pmen_0804 or Pmen_3664 | -
MNXR4193_i: 2-Phosphoglycolate phosphohydrolase | H2O + 2-phosphonatoglycolate(3-) <=> glycolate + phosphate | intracellular | 3.1.3.18 | Pmen_1621 or Pmen_1844 or Pmen_3998 or Pmen_4457 or MetaCyc_GHR6_1868_MONOMER or MetaCyc_GHR6_4070_MONOMER | -
MNXR2759_i: Glycolate:NAD+ oxidoreductase | H(+) + NADH(2-) + glyoxylate <=> glycolate + NAD(+) | intracellular | 1.1.1.26, 1.1.1.29, 1.1.1.79 | Pmen_3664 or Pmen_0201 or Pmen_0202 or Pmen_0203 or Pmen_0804 | -
MNXR56637_i: glycolate:acceptor 2-oxidoreductase | AH2 + glyoxylate <=> glycolate + an oxidized electron acceptor | intracellular | 1.1.99.14 | Pmen_0201 or Pmen_0202 or Pmen_0203 or Pmen_0804 or Pmen_3664 or MetaCyc_GHR6_200_MONOMER or MetaCyc_GHR6_202_MONOMER | -
MNXR2200_i: Formate:NAD+ oxidoreductase | formate + NAD(+) <=> NADH(2-) + CO(2) | intracellular | 1.2.1.2 | Pmen_0387 or Pmen_0389 or Pmen_0390 or MetaCyc_GHR6_389_MONOMER or MetaCyc_GHR6_4123_MONOMER or MetaCyc_GHR6_390_MONOMER | -
MNXR2736_i: glyoxylate carboxy-lyase (dimerizing; tartronate-semialdehyde-forming) | H(+) + 2 glyoxylate <=> CO(2) + 2-hydroxy-3-oxopropanoate | intracellular | 4.1.1.47 | Pmen_2769 or MetaCyc_GHR6_2820_MONOMER | -
MNXR3014_i: hydroxypyruvate aldose-ketose-isomerase | 3-hydroxypyruvate <=> 2-hydroxy-3-oxopropanoate | intracellular | 5.3.1.22 | Pmen_2770 or Pmen_3195 or MetaCyc_GHR6_2821_MONOMER or MetaCyc_GHR6_3255_MONOMER | -
MNXR2758_i: glycine synthase | glycine + (6S)-5,6,7,8-tetrahydrofolate + NAD(+) <=> NADH(2-) + CO(2) + NH4(+) + (6R)-5,10-methylenetetrahydrofolate | intracellular | 1.4.4.2, 1.8.1.4, 2.1.2.10 | Pmen_0332 or Pmen_1346 or Pmen_0331 or Pmen_1343 or Pmen_3456 or Pmen_3460 or MetaCyc_GHR6_1364_MONOMER | -
MNXR59452_i: Formate:ferricytochrome-b1 oxidoreductase | H(+) + CO(2) + ferrocytochrome b1 <=> formate + ferricytochrome b1 | intracellular | 1.2.2.1 | MetaCyc_GHR6_389_MONOMER | -
MNXR2317_i: 10-Formyltetrahydrofolate amidohydrolase | H2O + 10-formyltetrahydrofolate(2-) <=> H(+) + formate + (6S)-5,6,7,8-tetrahydrofolate | intracellular | 3.5.1.10 | Pmen_3312 or Pmen_3457 or Pmen_3470 or Pmen_4127 or MetaCyc_GHR6_3372_MONOMER or MetaCyc_GHR6_3517_MONOMER or MetaCyc_GHR6_3530_MONOMER or MetaCyc_GHR6_4200_MONOMER | -
MNXR31971_i: N-Formyl-L-glutamate amidohydrolase | formate + L-glutamate <=> N-formyl-L-glutamate(2-) + H2O | intracellular | 3.5.1.68 | - | -
MNXR2619_i: 5,10-Methylenetetrahydrofolate:glycine hydroxymethyltransferase | (6R)-5,10-methylenetetrahydrofolate + H2O + glycine <=> L-serine + (6S)-5,6,7,8-tetrahydrofolate | intracellular | 2.1.2.1 | Pmen_0759 or Pmen_1344 or Pmen_4132 or Pmen_0331 or Pmen_1343 or Pmen_3456 or Pmen_3460 or MetaCyc_GHR6_760_MONOMER or MetaCyc_GHR6_1363_MONOMER or MetaCyc_GHR6_4205_MONOMER | -
MNXR5465_i: L-Serine:glyoxylate aminotransferase | L-serine + glyoxylate <=> glycine + 3-hydroxypyruvate | intracellular | 2.6.1.45 | Pmen_0759 or Pmen_1344 or Pmen_4132 | -
MNXR32767_i: L-Glutamate:ammonia ligase (ADP-forming) | H(+) + L-glutamine zwitterion + ADP + phosphate <=> NH4(+) + ATP + L-glutamate | intracellular | 6.3.1.2 | Pmen_0341 or Pmen_0342 or Pmen_0676 or Pmen_2634 or Pmen_2858 or Pmen_3468 or Pmen_4140 or Pmen_4366 or Pmen_4525 or Pmen_0139 or MetaCyc_GHR6_4441_MONOMER or MetaCyc_GHR6_341_MONOMER or MetaCyc_GHR6_342_MONOMER or MetaCyc_GHR6_677_MONOMER or MetaCyc_GHR6_3528_MONOMER or MetaCyc_GHR6_4213_MONOMER or MetaCyc_GHR6_4605_MONOMER | -
MNXR1045_i: hydrogen-peroxide:hydrogen-peroxide oxidoreductase | 2 H2O + dioxygen <=> 2 hydrogen peroxide | intracellular | 1.11.1.21, 1.11.1.6 | Pmen_2273 or MetaCyc_GHR6_3944_MONOMER or MetaCyc_GHR6_2313_MONOMER | -
MNXR1487_i: 4-hydroxy-2-oxoglutarate glyoxylate-lyase (pyruvate-forming) | pyruvate + glyoxylate <=> 4-hydroxy-2-oxoglutarate(2-) | intracellular | 4.1.1.3, 4.1.2.14, 4.1.3.16 | Pmen_3141 | -
MNXR443_i: citrate hydro-lyase (cis-aconitate-forming) | H2O + cis-aconitate(3-) <=> citrate | intracellular | 4.2.1.3, 4.2.1.4 | Pmen_1903 or Pmen_2082 or Pmen_2578 or MetaCyc_GHR6_1928_MONOMER or MetaCyc_GHR6_2121_MONOMER or MetaCyc_GHR6_2622_MONOMER | -
MNXR1298_i: acetyl-CoA:oxaloacetate C-acetyltransferase (thioester-hydrolysing) | H2O + acetyl-CoA(4-) + oxaloacetate <=> H(+) + CoA + citrate | intracellular | 2.3.3.1, 2.3.3.3, 4.1.3.7 | Pmen_2508 or MetaCyc_GHR6_2552_MONOMER | -
MNXR341_i: Acetyl-CoA:acetyl-CoA C-acetyltransferase | CoA + acetoacetyl-CoA(4-) <=> 2 acetyl-CoA(4-) | intracellular | 2.3.1.16, 2.3.1.9 | Pmen_0745 or Pmen_1138 or Pmen_1725 or Pmen_2036 or Pmen_2591 or Pmen_3228 or Pmen_3597 or Pmen_3662 or Pmen_3820 | -
MNXR154_i: (3R)-3-Hydroxybutanoyl-CoA hydro-lyase | H2O + crotonoyl-CoA(4-) <=> (R)-3-hydroxybutanoyl-CoA(4-) | intracellular | 1.1.1.36, 4.2.1.55 | MetaCyc_GHR6_1394_MONOMER | -